# Metabolic pathways - Acinetobacter baumannii BJAB0715 (part 1 of 8)
KEGG pathway abab01100
Organism: Acinetobacter baumannii BJAB0715 (Prokaryotes > Bacteria > other Gammaproteobacteria > Acinetobacter)
The steps and any description are KEGG's general ones. This genome's genes are matched to them by orthology.
Class: Pathway map

Fatty acid biosynthesis, elongation (module M00083, complete in this genome)
1. Acetyl-[acyl-carrier protein] + Malonyl-[acyl-carrier protein] <=> Acetoacetyl-[acp]. Acetyl-[acyl-carrier protein] + Malonyl-[acyl-carrier protein] <=> Acetoacetyl-[acp] + CO2 + Acyl-carrier protein (R04355, EC 2.3.1.41). Catalysed by 3-oxoacyl-[acyl-carrier-protein] synthase I: BJAB0715_00850.
2. Acetoacetyl-[acp] <=> (3R)-3-Hydroxybutanoyl-[acyl-carrier protein]. (3R)-3-Hydroxybutanoyl-[acyl-carrier protein] + NADP+ <=> Acetoacetyl-[acp] + NADPH + H+ (R04533, EC 1.1.1.100). Catalysed by 3-oxoacyl-[acyl-carrier protein] reductase: BJAB0715_00810, BJAB0715_01632, BJAB0715_02116, BJAB0715_02312.
3. (3R)-3-Hydroxybutanoyl-[acyl-carrier protein] <=> But-2-enoyl-[acyl-carrier protein]. (3R)-3-Hydroxybutanoyl-[acyl-carrier protein] <=> But-2-enoyl-[acyl-carrier protein] + H2O (R04428, EC 4.2.1.59). Catalysed by 3-hydroxyacyl-[acyl-carrier-protein] dehydratase: BJAB0715_02236.
4. But-2-enoyl-[acyl-carrier protein] <=> Butyryl-[acp]. Butyryl-[acp] + NAD+ <=> But-2-enoyl-[acyl-carrier protein] + NADH + H+ (R04429, EC 1.3.1.9). Catalysed by enoyl-[acyl-carrier protein] reductase I: BJAB0715_00554. Alternatively: Butyryl-[acp] + NADP+ <=> But-2-enoyl-[acyl-carrier protein] + NADPH + H+ (R04430, EC 1.3.1.10). Catalysed by enoyl-[acyl-carrier protein] reductase I: BJAB0715_00554.
5. Butyryl-[acp] + Malonyl-[acyl-carrier protein] <=> 3-Oxohexanoyl-[acp]. Butyryl-[acp] + Malonyl-[acyl-carrier protein] <=> 3-Oxohexanoyl-[acp] + CO2 + Acyl-carrier protein (R04952, EC 2.3.1.41). Catalysed by 3-oxoacyl-[acyl-carrier-protein] synthase I: BJAB0715_00850.
6. 3-Oxohexanoyl-[acp] <=> (3R)-3-Hydroxyhexanoyl-[acyl-carrier protein]. (3R)-3-Hydroxyhexanoyl-[acyl-carrier protein] + NADP+ <=> 3-Oxohexanoyl-[acp] + NADPH + H+ (R04953, EC 1.1.1.100). Catalysed by 3-oxoacyl-[acyl-carrier protein] reductase: BJAB0715_00810, BJAB0715_01632, BJAB0715_02116, BJAB0715_02312.
7. (3R)-3-Hydroxyhexanoyl-[acyl-carrier protein] <=> trans-Hex-2-enoyl-[acp]. (3R)-3-Hydroxyhexanoyl-[acyl-carrier protein] <=> trans-Hex-2-enoyl-[acp] + H2O (R04954, EC 4.2.1.59). Catalysed by 3-hydroxyacyl-[acyl-carrier-protein] dehydratase: BJAB0715_02236.
8. trans-Hex-2-enoyl-[acp] <=> Hexanoyl-[acp]. Hexanoyl-[acp] + NAD+ <=> trans-Hex-2-enoyl-[acp] + NADH + H+ (R04955, EC 1.3.1.9). Catalysed by enoyl-[acyl-carrier protein] reductase I: BJAB0715_00554. Alternatively: Hexanoyl-[acp] + NADP+ <=> trans-Hex-2-enoyl-[acp] + NADPH + H+ (R04956, EC 1.3.1.10). Catalysed by enoyl-[acyl-carrier protein] reductase I: BJAB0715_00554.
9. Hexanoyl-[acp] + Malonyl-[acyl-carrier protein] <=> 3-Oxooctanoyl-[acp]. Hexanoyl-[acp] + Malonyl-[acyl-carrier protein] <=> 3-Oxooctanoyl-[acp] + CO2 + Acyl-carrier protein (R04957, EC 2.3.1.41). Catalysed by 3-oxoacyl-[acyl-carrier-protein] synthase I: BJAB0715_00850.
10. 3-Oxooctanoyl-[acp] <=> (3R)-3-Hydroxyoctanoyl-[acyl-carrier protein]. (3R)-3-Hydroxyoctanoyl-[acyl-carrier protein] + NADP+ <=> 3-Oxooctanoyl-[acp] + NADPH + H+ (R04536, EC 1.1.1.100). Catalysed by 3-oxoacyl-[acyl-carrier protein] reductase: BJAB0715_00810, BJAB0715_01632, BJAB0715_02116, BJAB0715_02312.
11. (3R)-3-Hydroxyoctanoyl-[acyl-carrier protein] <=> trans-Oct-2-enoyl-[acp]. (3R)-3-Hydroxyoctanoyl-[acyl-carrier protein] <=> trans-Oct-2-enoyl-[acp] + H2O (R04537, EC 4.2.1.59). Catalysed by 3-hydroxyacyl-[acyl-carrier-protein] dehydratase: BJAB0715_02236.
12. trans-Oct-2-enoyl-[acp] <=> Octanoyl-[acp]. Octanoyl-[acp] + NAD+ <=> trans-Oct-2-enoyl-[acp] + NADH + H+ (R04958, EC 1.3.1.9). Catalysed by enoyl-[acyl-carrier protein] reductase I: BJAB0715_00554. Alternatively: Octanoyl-[acp] + NADP+ <=> trans-Oct-2-enoyl-[acp] + NADPH + H+ (R04959, EC 1.3.1.10). Catalysed by enoyl-[acyl-carrier protein] reductase I: BJAB0715_00554.
13. Octanoyl-[acp] + Malonyl-[acyl-carrier protein] <=> 3-Oxodecanoyl-[acp]. Octanoyl-[acp] + Malonyl-[acyl-carrier protein] <=> 3-Oxodecanoyl-[acp] + CO2 + Acyl-carrier protein (R04960, EC 2.3.1.41). Catalysed by 3-oxoacyl-[acyl-carrier-protein] synthase I: BJAB0715_00850.
14. 3-Oxodecanoyl-[acp] <=> (3R)-3-Hydroxydecanoyl-[acyl-carrier protein]. (3R)-3-Hydroxydecanoyl-[acyl-carrier protein] + NADP+ <=> 3-Oxodecanoyl-[acp] + NADPH (R04534, EC 1.1.1.100). Catalysed by 3-oxoacyl-[acyl-carrier protein] reductase: BJAB0715_00810, BJAB0715_01632, BJAB0715_02116, BJAB0715_02312.
15. (3R)-3-Hydroxydecanoyl-[acyl-carrier protein] <=> trans-Dec-2-enoyl-[acp]. (3R)-3-Hydroxydecanoyl-[acyl-carrier protein] <=> trans-Dec-2-enoyl-[acp] + H2O (R04535, EC 4.2.1.59). Catalysed by 3-hydroxyacyl-[acyl-carrier-protein] dehydratase: BJAB0715_02236.
16. trans-Dec-2-enoyl-[acp] <=> Decanoyl-[acp]. Decanoyl-[acp] + NAD+ <=> trans-Dec-2-enoyl-[acp] + NADH + H+ (R04961, EC 1.3.1.9). Catalysed by enoyl-[acyl-carrier protein] reductase I: BJAB0715_00554. Alternatively: Decanoyl-[acp] + NADP+ <=> trans-Dec-2-enoyl-[acp] + NADPH + H+ (R04962, EC 1.3.1.10). Catalysed by enoyl-[acyl-carrier protein] reductase I: BJAB0715_00554.
17. Decanoyl-[acp] + Malonyl-[acyl-carrier protein] <=> 3-Oxododecanoyl-[acp]. Decanoyl-[acp] + Malonyl-[acyl-carrier protein] <=> 3-Oxododecanoyl-[acp] + CO2 + Acyl-carrier protein (R04963, EC 2.3.1.41). Catalysed by 3-oxoacyl-[acyl-carrier-protein] synthase I: BJAB0715_00850.
18. 3-Oxododecanoyl-[acp] <=> (3R)-3-Hydroxydodecanoyl-[acyl-carrier protein]. (3R)-3-Hydroxydodecanoyl-[acyl-carrier protein] + NADP+ <=> 3-Oxododecanoyl-[acp] + NADPH + H+ (R04964, EC 1.1.1.100). Catalysed by 3-oxoacyl-[acyl-carrier protein] reductase: BJAB0715_00810, BJAB0715_01632, BJAB0715_02116, BJAB0715_02312.
19. (3R)-3-Hydroxydodecanoyl-[acyl-carrier protein] <=> trans-Dodec-2-enoyl-[acp]. (3R)-3-Hydroxydodecanoyl-[acyl-carrier protein] <=> trans-Dodec-2-enoyl-[acp] + H2O (R04965, EC 4.2.1.59). Catalysed by 3-hydroxyacyl-[acyl-carrier-protein] dehydratase: BJAB0715_02236.
20. trans-Dodec-2-enoyl-[acp] <=> Dodecanoyl-[acyl-carrier protein]. Dodecanoyl-[acyl-carrier protein] + NAD+ <=> trans-Dodec-2-enoyl-[acp] + NADH + H+ (R04724, EC 1.3.1.9). Catalysed by enoyl-[acyl-carrier protein] reductase I: BJAB0715_00554. Alternatively: Dodecanoyl-[acyl-carrier protein] + NADP+ <=> trans-Dodec-2-enoyl-[acp] + NADPH + H+ (R04725, EC 1.3.1.10). Catalysed by enoyl-[acyl-carrier protein] reductase I: BJAB0715_00554.
21. Dodecanoyl-[acyl-carrier protein] + Malonyl-[acyl-carrier protein] <=> 3-Oxotetradecanoyl-[acp]. Dodecanoyl-[acyl-carrier protein] + Malonyl-[acyl-carrier protein] <=> 3-Oxotetradecanoyl-[acp] + CO2 + Acyl-carrier protein (R04726, EC 2.3.1.41). Catalysed by 3-oxoacyl-[acyl-carrier-protein] synthase I: BJAB0715_00850.
22. 3-Oxotetradecanoyl-[acp] <=> (3R)-3-Hydroxytetradecanoyl-[acyl-carrier protein]. (3R)-3-Hydroxytetradecanoyl-[acyl-carrier protein] + NADP+ <=> 3-Oxotetradecanoyl-[acp] + NADPH + H+ (R04566, EC 1.1.1.100). Catalysed by 3-oxoacyl-[acyl-carrier protein] reductase: BJAB0715_00810, BJAB0715_01632, BJAB0715_02116, BJAB0715_02312.
23. (3R)-3-Hydroxytetradecanoyl-[acyl-carrier protein] <=> trans-Tetradec-2-enoyl-[acp]. (3R)-3-Hydroxytetradecanoyl-[acyl-carrier protein] <=> trans-Tetradec-2-enoyl-[acp] + H2O (R04568, EC 4.2.1.59). Catalysed by 3-hydroxyacyl-[acyl-carrier-protein] dehydratase: BJAB0715_02236.
24. trans-Tetradec-2-enoyl-[acp] <=> Tetradecanoyl-[acp]. Tetradecanoyl-[acp] + NAD+ <=> trans-Tetradec-2-enoyl-[acp] + NADH + H+ (R04966, EC 1.3.1.9). Catalysed by enoyl-[acyl-carrier protein] reductase I: BJAB0715_00554. Alternatively: Tetradecanoyl-[acp] + NADP+ <=> trans-Tetradec-2-enoyl-[acp] + NADPH + H+ (R04967, EC 1.3.1.10). Catalysed by enoyl-[acyl-carrier protein] reductase I: BJAB0715_00554.
25. Tetradecanoyl-[acp] + Malonyl-[acyl-carrier protein] <=> 3-Oxohexadecanoyl-[acp]. Tetradecanoyl-[acp] + Malonyl-[acyl-carrier protein] <=> 3-Oxohexadecanoyl-[acp] + CO2 + Acyl-carrier protein (R04968, EC 2.3.1.41). Catalysed by 3-oxoacyl-[acyl-carrier-protein] synthase I: BJAB0715_00850.
26. 3-Oxohexadecanoyl-[acp] <=> (3R)-3-Hydroxypalmitoyl-[acyl-carrier protein]. (3R)-3-Hydroxypalmitoyl-[acyl-carrier protein] + NADP+ <=> 3-Oxohexadecanoyl-[acp] + NADPH + H+ (R04543, EC 1.1.1.100). Catalysed by 3-oxoacyl-[acyl-carrier protein] reductase: BJAB0715_00810, BJAB0715_01632, BJAB0715_02116, BJAB0715_02312.
27. (3R)-3-Hydroxypalmitoyl-[acyl-carrier protein] <=> trans-Hexadec-2-enoyl-[acp]. (3R)-3-Hydroxypalmitoyl-[acyl-carrier protein] <=> trans-Hexadec-2-enoyl-[acp] + H2O (R04544, EC 4.2.1.59). Catalysed by 3-hydroxyacyl-[acyl-carrier-protein] dehydratase: BJAB0715_02236.
28. trans-Hexadec-2-enoyl-[acp] <=> Hexadecanoyl-[acp]. Hexadecanoyl-[acp] + NAD+ <=> trans-Hexadec-2-enoyl-[acp] + NADH + H+ (R04969, EC 1.3.1.9). Catalysed by enoyl-[acyl-carrier protein] reductase I: BJAB0715_00554. Alternatively: Hexadecanoyl-[acp] + NADP+ <=> trans-Hexadec-2-enoyl-[acp] + NADPH + H+ (R04970, EC 1.3.1.10). Catalysed by enoyl-[acyl-carrier protein] reductase I: BJAB0715_00554.

beta-Oxidation (module M00087, complete in this genome)
1. Palmitoyl-CoA <=> trans-Hexadec-2-enoyl-CoA. Palmitoyl-CoA + FAD <=> trans-Hexadec-2-enoyl-CoA + FADH2 (R01279, EC 1.3.8.7, 1.3.8.8, 1.3.99.-). Catalysed by acyl-CoA dehydrogenase: BJAB0715_01298, BJAB0715_01850, BJAB0715_02129, BJAB0715_03364; long-chain-acyl-CoA dehydrogenase: BJAB0715_02678, BJAB0715_03404; acyl-CoA dehydrogenase: BJAB0715_02737.
2. trans-Hexadec-2-enoyl-CoA <=> (S)-3-Hydroxyhexadecanoyl-CoA. (S)-3-Hydroxyhexadecanoyl-CoA <=> trans-Hexadec-2-enoyl-CoA + H2O (R04738, EC 4.2.1.17). Catalysed by enoyl-CoA hydratase: BJAB0715_00154, BJAB0715_01524, BJAB0715_01576; 3-hydroxyacyl-CoA dehydrogenase / enoyl-CoA hydratase / 3-hydroxybutyryl-CoA epimerase: BJAB0715_03253; 3-hydroxyacyl-CoA dehydrogenase / enoyl-CoA hydratase / 3-hydroxybutyryl-CoA epimerase / enoyl-CoA isomerase: BJAB0715_00348.
3. (S)-3-Hydroxyhexadecanoyl-CoA <=> 3-Oxopalmitoyl-CoA. (S)-3-Hydroxyhexadecanoyl-CoA + NAD+ <=> 3-Oxopalmitoyl-CoA + NADH + H+ (R04737, EC 1.1.1.35). Catalysed by 3-hydroxyacyl-CoA dehydrogenase / enoyl-CoA hydratase / 3-hydroxybutyryl-CoA epimerase: BJAB0715_03253; 3-hydroxyacyl-CoA dehydrogenase / enoyl-CoA hydratase / 3-hydroxybutyryl-CoA epimerase / enoyl-CoA isomerase: BJAB0715_00348.
4. 3-Oxopalmitoyl-CoA <=> Tetradecanoyl-CoA + Acetyl-CoA. Tetradecanoyl-CoA + Acetyl-CoA <=> CoA + 3-Oxopalmitoyl-CoA (R03991, EC 2.3.1.16). Catalysed by acetyl-CoA acyltransferase: BJAB0715_00347.
5. Tetradecanoyl-CoA <=> trans-Tetradec-2-enoyl-CoA. Tetradecanoyl-CoA + FAD <=> trans-Tetradec-2-enoyl-CoA + FADH2 (R03990, EC 1.3.8.7, 1.3.8.8, 1.3.99.-). Catalysed by acyl-CoA dehydrogenase: BJAB0715_01298, BJAB0715_01850, BJAB0715_02129, BJAB0715_03364; long-chain-acyl-CoA dehydrogenase: BJAB0715_02678, BJAB0715_03404; acyl-CoA dehydrogenase: BJAB0715_02737.
6. trans-Tetradec-2-enoyl-CoA <=> (S)-3-Hydroxytetradecanoyl-CoA. (S)-3-Hydroxytetradecanoyl-CoA <=> trans-Tetradec-2-enoyl-CoA + H2O (R04740, EC 4.2.1.17). Catalysed by enoyl-CoA hydratase: BJAB0715_00154, BJAB0715_01524, BJAB0715_01576; 3-hydroxyacyl-CoA dehydrogenase / enoyl-CoA hydratase / 3-hydroxybutyryl-CoA epimerase: BJAB0715_03253; 3-hydroxyacyl-CoA dehydrogenase / enoyl-CoA hydratase / 3-hydroxybutyryl-CoA epimerase / enoyl-CoA isomerase: BJAB0715_00348.
7. (S)-3-Hydroxytetradecanoyl-CoA <=> 3-Oxotetradecanoyl-CoA. (S)-3-Hydroxytetradecanoyl-CoA + NAD+ <=> 3-Oxotetradecanoyl-CoA + NADH (R04739, EC 1.1.1.35). Catalysed by 3-hydroxyacyl-CoA dehydrogenase / enoyl-CoA hydratase / 3-hydroxybutyryl-CoA epimerase: BJAB0715_03253; 3-hydroxyacyl-CoA dehydrogenase / enoyl-CoA hydratase / 3-hydroxybutyryl-CoA epimerase / enoyl-CoA isomerase: BJAB0715_00348.
8. 3-Oxotetradecanoyl-CoA <=> Lauroyl-CoA + Acetyl-CoA. Lauroyl-CoA + Acetyl-CoA <=> CoA + 3-Oxotetradecanoyl-CoA (R03858, EC 2.3.1.16). Catalysed by acetyl-CoA acyltransferase: BJAB0715_00347.
9. Lauroyl-CoA <=> 2-trans-Dodecenoyl-CoA. Lauroyl-CoA + FAD <=> 2-trans-Dodecenoyl-CoA + FADH2 (R03857, EC 1.3.8.7, 1.3.8.8, 1.3.99.-). Catalysed by acyl-CoA dehydrogenase: BJAB0715_01298, BJAB0715_01850, BJAB0715_02129, BJAB0715_03364; long-chain-acyl-CoA dehydrogenase: BJAB0715_02678, BJAB0715_03404; acyl-CoA dehydrogenase: BJAB0715_02737.
10. 2-trans-Dodecenoyl-CoA <=> (S)-3-Hydroxydodecanoyl-CoA. (S)-3-Hydroxydodecanoyl-CoA <=> 2-trans-Dodecenoyl-CoA + H2O (R04170, EC 4.2.1.17). Catalysed by enoyl-CoA hydratase: BJAB0715_00154, BJAB0715_01524, BJAB0715_01576; 3-hydroxyacyl-CoA dehydrogenase / enoyl-CoA hydratase / 3-hydroxybutyryl-CoA epimerase: BJAB0715_03253; 3-hydroxyacyl-CoA dehydrogenase / enoyl-CoA hydratase / 3-hydroxybutyryl-CoA epimerase / enoyl-CoA isomerase: BJAB0715_00348.
11. (S)-3-Hydroxydodecanoyl-CoA <=> 3-Oxododecanoyl-CoA. (S)-3-Hydroxydodecanoyl-CoA + NAD+ <=> 3-Oxododecanoyl-CoA + NADH + H+ (R04741, EC 1.1.1.35). Catalysed by 3-hydroxyacyl-CoA dehydrogenase / enoyl-CoA hydratase / 3-hydroxybutyryl-CoA epimerase: BJAB0715_03253; 3-hydroxyacyl-CoA dehydrogenase / enoyl-CoA hydratase / 3-hydroxybutyryl-CoA epimerase / enoyl-CoA isomerase: BJAB0715_00348.
12. 3-Oxododecanoyl-CoA <=> Decanoyl-CoA + Acetyl-CoA. Decanoyl-CoA + Acetyl-CoA <=> CoA + 3-Oxododecanoyl-CoA (R04742, EC 2.3.1.16). Catalysed by acetyl-CoA acyltransferase: BJAB0715_00347.
13. Decanoyl-CoA <=> trans-Dec-2-enoyl-CoA. Decanoyl-CoA + FAD <=> trans-Dec-2-enoyl-CoA + FADH2 (R04754, EC 1.3.8.7, 1.3.8.8, 1.3.99.-). Catalysed by acyl-CoA dehydrogenase: BJAB0715_01298, BJAB0715_01850, BJAB0715_02129, BJAB0715_03364; long-chain-acyl-CoA dehydrogenase: BJAB0715_02678, BJAB0715_03404; acyl-CoA dehydrogenase: BJAB0715_02737.
14. trans-Dec-2-enoyl-CoA <=> (S)-Hydroxydecanoyl-CoA. (S)-Hydroxydecanoyl-CoA <=> trans-Dec-2-enoyl-CoA + H2O (R04744, EC 4.2.1.17). Catalysed by enoyl-CoA hydratase: BJAB0715_00154, BJAB0715_01524, BJAB0715_01576; 3-hydroxyacyl-CoA dehydrogenase / enoyl-CoA hydratase / 3-hydroxybutyryl-CoA epimerase: BJAB0715_03253; 3-hydroxyacyl-CoA dehydrogenase / enoyl-CoA hydratase / 3-hydroxybutyryl-CoA epimerase / enoyl-CoA isomerase: BJAB0715_00348.
15. (S)-Hydroxydecanoyl-CoA <=> 3-Oxodecanoyl-CoA. Reaction R04743. No gene is listed for this step.
16. 3-Oxodecanoyl-CoA <=> Octanoyl-CoA + Acetyl-CoA. Octanoyl-CoA + Acetyl-CoA <=> CoA + 3-Oxodecanoyl-CoA (R03778, EC 2.3.1.16). Catalysed by acetyl-CoA acyltransferase: BJAB0715_00347.
17. Octanoyl-CoA <=> trans-Oct-2-enoyl-CoA. Octanoyl-CoA + FAD <=> trans-Oct-2-enoyl-CoA + FADH2 (R03777, EC 1.3.8.7, 1.3.8.8, 1.3.99.-). Catalysed by acyl-CoA dehydrogenase: BJAB0715_01298, BJAB0715_01850, BJAB0715_02129, BJAB0715_03364; long-chain-acyl-CoA dehydrogenase: BJAB0715_02678, BJAB0715_03404; acyl-CoA dehydrogenase: BJAB0715_02737.
18. trans-Oct-2-enoyl-CoA <=> (S)-3-Hydroxyoctanoyl-CoA. (S)-3-Hydroxyoctanoyl-CoA <=> trans-Oct-2-enoyl-CoA + H2O (R04746, EC 4.2.1.17). Catalysed by enoyl-CoA hydratase: BJAB0715_00154, BJAB0715_01524, BJAB0715_01576; 3-hydroxyacyl-CoA dehydrogenase / enoyl-CoA hydratase / 3-hydroxybutyryl-CoA epimerase: BJAB0715_03253; 3-hydroxyacyl-CoA dehydrogenase / enoyl-CoA hydratase / 3-hydroxybutyryl-CoA epimerase / enoyl-CoA isomerase: BJAB0715_00348.
19. (S)-3-Hydroxyoctanoyl-CoA <=> 3-Oxooctanoyl-CoA. (S)-3-Hydroxyoctanoyl-CoA + NAD+ <=> 3-Oxooctanoyl-CoA + NADH + H+ (R04745, EC 1.1.1.35). Catalysed by 3-hydroxyacyl-CoA dehydrogenase / enoyl-CoA hydratase / 3-hydroxybutyryl-CoA epimerase: BJAB0715_03253; 3-hydroxyacyl-CoA dehydrogenase / enoyl-CoA hydratase / 3-hydroxybutyryl-CoA epimerase / enoyl-CoA isomerase: BJAB0715_00348.
20. 3-Oxooctanoyl-CoA <=> Hexanoyl-CoA + Acetyl-CoA. Hexanoyl-CoA + Acetyl-CoA <=> CoA + 3-Oxooctanoyl-CoA (R04747, EC 2.3.1.16). Catalysed by acetyl-CoA acyltransferase: BJAB0715_00347.
21. Hexanoyl-CoA <=> trans-Hex-2-enoyl-CoA. Hexanoyl-CoA + FAD <=> trans-Hex-2-enoyl-CoA + FADH2 (R04751, EC 1.3.8.1, 1.3.8.7, 1.3.8.8, 1.3.99.-). Catalysed by butyryl-CoA dehydrogenase: BJAB0715_00153; acyl-CoA dehydrogenase: BJAB0715_01298, BJAB0715_01850, BJAB0715_02129, BJAB0715_03364; long-chain-acyl-CoA dehydrogenase: BJAB0715_02678, BJAB0715_03404; acyl-CoA dehydrogenase: BJAB0715_02737.
22. trans-Hex-2-enoyl-CoA <=> (S)-Hydroxyhexanoyl-CoA. (S)-Hydroxyhexanoyl-CoA <=> trans-Hex-2-enoyl-CoA + H2O (R04749, EC 4.2.1.17). Catalysed by enoyl-CoA hydratase: BJAB0715_00154, BJAB0715_01524, BJAB0715_01576; 3-hydroxyacyl-CoA dehydrogenase / enoyl-CoA hydratase / 3-hydroxybutyryl-CoA epimerase: BJAB0715_03253; 3-hydroxyacyl-CoA dehydrogenase / enoyl-CoA hydratase / 3-hydroxybutyryl-CoA epimerase / enoyl-CoA isomerase: BJAB0715_00348.
23. (S)-Hydroxyhexanoyl-CoA <=> 3-Oxohexanoyl-CoA. (S)-Hydroxyhexanoyl-CoA + NAD+ <=> 3-Oxohexanoyl-CoA + NADH + H+ (R04748, EC 1.1.1.35). Catalysed by 3-hydroxyacyl-CoA dehydrogenase / enoyl-CoA hydratase / 3-hydroxybutyryl-CoA epimerase: BJAB0715_03253; 3-hydroxyacyl-CoA dehydrogenase / enoyl-CoA hydratase / 3-hydroxybutyryl-CoA epimerase / enoyl-CoA isomerase: BJAB0715_00348.
24. 3-Oxohexanoyl-CoA <=> Butanoyl-CoA + Acetyl-CoA. Acetyl-CoA + Butanoyl-CoA <=> CoA + 3-Oxohexanoyl-CoA (R01177, EC 2.3.1.16, 2.3.1.9). Catalysed by acetyl-CoA C-acetyltransferase: BJAB0715_01951, BJAB0715_02313, BJAB0715_03242, BJAB0715_03252; acetyl-CoA acyltransferase: BJAB0715_00347.
25. Butanoyl-CoA <=> Crotonoyl-CoA. Butanoyl-CoA + FAD <=> FADH2 + Crotonoyl-CoA (R01175, EC 1.3.8.1, 1.3.8.7, 1.3.99.-). Catalysed by butyryl-CoA dehydrogenase: BJAB0715_00153; acyl-CoA dehydrogenase: BJAB0715_01298, BJAB0715_01850, BJAB0715_02129, BJAB0715_03364; acyl-CoA dehydrogenase: BJAB0715_02737.
26. Crotonoyl-CoA <=> (S)-3-Hydroxybutanoyl-CoA. (S)-3-Hydroxybutanoyl-CoA <=> Crotonoyl-CoA + H2O (R03026, EC 4.2.1.17). Catalysed by enoyl-CoA hydratase: BJAB0715_00154, BJAB0715_01524, BJAB0715_01576; 3-hydroxyacyl-CoA dehydrogenase / enoyl-CoA hydratase / 3-hydroxybutyryl-CoA epimerase: BJAB0715_03253; 3-hydroxyacyl-CoA dehydrogenase / enoyl-CoA hydratase / 3-hydroxybutyryl-CoA epimerase / enoyl-CoA isomerase: BJAB0715_00348.
27. (S)-3-Hydroxybutanoyl-CoA <=> Acetoacetyl-CoA. (S)-3-Hydroxybutanoyl-CoA + NAD+ <=> Acetoacetyl-CoA + NADH + H+ (R01975, EC 1.1.1.35). Catalysed by 3-hydroxyacyl-CoA dehydrogenase / enoyl-CoA hydratase / 3-hydroxybutyryl-CoA epimerase: BJAB0715_03253; 3-hydroxyacyl-CoA dehydrogenase / enoyl-CoA hydratase / 3-hydroxybutyryl-CoA epimerase / enoyl-CoA isomerase: BJAB0715_00348.
28. Acetoacetyl-CoA <=> Acetyl-CoA. 2 Acetyl-CoA <=> CoA + Acetoacetyl-CoA (R00238, EC 2.3.1.16, 2.3.1.9). Catalysed by acetyl-CoA C-acetyltransferase: BJAB0715_01951, BJAB0715_02313, BJAB0715_03242, BJAB0715_03252; acetyl-CoA acyltransferase: BJAB0715_00347.

Citrate cycle (TCA cycle, Krebs cycle) (module M00009, complete in this genome)
1. Acetyl-CoA + Oxaloacetate <=> Citrate. Citrate + CoA <=> Acetyl-CoA + H2O + Oxaloacetate (R00351, EC 2.3.3.1, 2.3.3.5). Catalysed by citrate synthase: BJAB0715_03089; 2-methylcitrate synthase: BJAB0715_00123.
2. Citrate <=> Isocitrate. Citrate <=> cis-Aconitate + H2O (R01325, EC 4.2.1.3). Catalysed by aconitate hydratase 2 / 2-methylisocitrate dehydratase: BJAB0715_02438; aconitate hydratase A / 2-methylisocitrate dehydratase: BJAB0715_00601. Then: Isocitrate <=> cis-Aconitate + H2O (R01900, EC 4.2.1.3). Catalysed by aconitate hydratase 2 / 2-methylisocitrate dehydratase: BJAB0715_02438; aconitate hydratase A / 2-methylisocitrate dehydratase: BJAB0715_00601. Alternatively: Citrate <=> Isocitrate (R01324, EC 4.2.1.3). Catalysed by aconitate hydratase 2 / 2-methylisocitrate dehydratase: BJAB0715_02438; aconitate hydratase A / 2-methylisocitrate dehydratase: BJAB0715_00601.
3. Isocitrate <=> 2-Oxoglutarate. Isocitrate + NADP+ <=> Oxalosuccinate + NADPH + H+ (R01899, EC 1.1.1.42). Catalysed by isocitrate dehydrogenase: BJAB0715_02867, BJAB0715_02870. Then: Oxalosuccinate <=> 2-Oxoglutarate + CO2 (R00268, EC 1.1.1.42). Catalysed by isocitrate dehydrogenase: BJAB0715_02867, BJAB0715_02870. Alternatively: Isocitrate + NADP+ <=> 2-Oxoglutarate + CO2 + NADPH + H+ (R00267, EC 1.1.1.42). Catalysed by isocitrate dehydrogenase: BJAB0715_02867, BJAB0715_02870.
4. 2-Oxoglutarate + Enzyme N6-(lipoyl)lysine => [Dihydrolipoyllysine-residue succinyltransferase] S-succinyldihydrolipoyllysine. 2-Oxoglutarate + Thiamin diphosphate <=> 3-Carboxy-1-hydroxypropyl-ThPP + CO2 (R00621, EC 1.2.4.2). Catalysed by 2-oxoglutarate dehydrogenase E1 component: BJAB0715_03083. Then: 3-Carboxy-1-hydroxypropyl-ThPP + Enzyme N6-(lipoyl)lysine <=> [Dihydrolipoyllysine-residue succinyltransferase] S-succinyldihydrolipoyllysine + Thiamin diphosphate (R03316, EC 1.2.4.2). Catalysed by 2-oxoglutarate dehydrogenase E1 component: BJAB0715_03083. Alternatively: 2-Oxoglutarate + Enzyme N6-(lipoyl)lysine <=> [Dihydrolipoyllysine-residue succinyltransferase] S-succinyldihydrolipoyllysine + CO2 (R01700, EC 1.2.4.2). Catalysed by 2-oxoglutarate dehydrogenase E1 component: BJAB0715_03083.
5. [Dihydrolipoyllysine-residue succinyltransferase] S-succinyldihydrolipoyllysine => Succinyl-CoA + Enzyme N6-(dihydrolipoyl)lysine. Succinyl-CoA + Enzyme N6-(dihydrolipoyl)lysine <=> CoA + [Dihydrolipoyllysine-residue succinyltransferase] S-succinyldihydrolipoyllysine (R02570, EC 2.3.1.61). Catalysed by 2-oxoglutarate dehydrogenase E2 component (dihydrolipoamide succinyltransferase): BJAB0715_03082.
6. Enzyme N6-(dihydrolipoyl)lysine <=> Enzyme N6-(lipoyl)lysine. Enzyme N6-(dihydrolipoyl)lysine + NAD+ <=> Enzyme N6-(lipoyl)lysine + NADH + H+ (R07618, EC 1.8.1.4). Catalysed by dihydrolipoyl dehydrogenase: BJAB0715_01922, BJAB0715_03081, BJAB0715_03335.
7. Succinyl-CoA <=> Succinate. ATP + Succinate + CoA <=> ADP + Orthophosphate + Succinyl-CoA (R00405, EC 6.2.1.5). Catalysed by succinyl-CoA synthetase alpha subunit: BJAB0715_03079; succinyl-CoA synthetase beta subunit: BJAB0715_03080. Alternatively: Succinyl-CoA + Acetate <=> Acetyl-CoA + Succinate (R10343, EC 2.8.3.18). Catalysed by succinyl-CoA:acetate CoA-transferase: BJAB0715_03584.
8. Succinate <=> Fumarate. Quinone + Succinate <=> Hydroquinone + Fumarate (R02164, EC 1.3.5.1). Catalysed by succinate dehydrogenase flavoprotein subunit: BJAB0715_03086; succinate dehydrogenase iron-sulfur subunit: BJAB0715_03085; succinate dehydrogenase cytochrome b subunit: BJAB0715_03088; succinate dehydrogenase membrane anchor subunit: BJAB0715_03087.
9. Fumarate <=> (S)-Malate. (S)-Malate <=> Fumarate + H2O (R01082, EC 4.2.1.2). Catalysed by fumarate hydratase, class I: BJAB0715_00521; fumarate hydratase, class II: BJAB0715_02262.
10. (S)-Malate <=> Oxaloacetate. (S)-Malate + NAD+ <=> Oxaloacetate + NADH + H+ (R00342, EC 1.1.1.37). Catalysed by malate dehydrogenase: BJAB0715_03375. Alternatively: (S)-Malate + Quinone <=> Oxaloacetate + Hydroquinone (R00361, EC 1.1.5.4). Catalysed by malate dehydrogenase (quinone): BJAB0715_01039.

Tetrahydrofolate biosynthesis, GTP => THF (module M00126, complete in this genome)
1. GTP <=> Formamidopyrimidine nucleoside triphosphate. GTP + H2O <=> Formamidopyrimidine nucleoside triphosphate (R00428, EC 3.5.4.16). Catalysed by GTP cyclohydrolase IA: BJAB0715_02769.
2. Formamidopyrimidine nucleoside triphosphate <=> 2,5-Diaminopyrimidine nucleoside triphosphate. Formamidopyrimidine nucleoside triphosphate + H2O <=> 2,5-Diaminopyrimidine nucleoside triphosphate + Formate (R05046, EC 3.5.4.16). Catalysed by GTP cyclohydrolase IA: BJAB0715_02769.
3. 2,5-Diaminopyrimidine nucleoside triphosphate <=> 2,5-Diamino-6-(5'-triphosphoryl-3',4'-trihydroxy-2'-oxopentyl)-amino-4-oxopyrimidine (R05048, EC 3.5.4.16). Catalysed by GTP cyclohydrolase IA: BJAB0715_02769.
4. 2,5-Diamino-6-(5'-triphosphoryl-3',4'-trihydroxy-2'-oxopentyl)-amino-4-oxopyrimidine <=> 7,8-Dihydroneopterin 3'-triphosphate. 7,8-Dihydroneopterin 3'-triphosphate + H2O <=> 2,5-Diamino-6-(5'-triphosphoryl-3',4'-trihydroxy-2'-oxopentyl)-amino-4-oxopyrimidine (R04639, EC 3.5.4.16). Catalysed by GTP cyclohydrolase IA: BJAB0715_02769.
5. 7,8-Dihydroneopterin 3'-triphosphate <=> Dihydroneopterin phosphate. Reaction R04638. No gene is listed for this step.
6. Dihydroneopterin phosphate <=> 7,8-Dihydroneopterin. Reaction R04621. No gene is listed for this step.
- Alternative to steps 5-6: 7,8-Dihydroneopterin 3'-triphosphate <=> 7,8-Dihydroneopterin. 7,8-Dihydroneopterin 3'-triphosphate + 3 H2O <=> 7,8-Dihydroneopterin + 3 Orthophosphate (R04620, EC 3.1.3.1). Catalysed by alkaline phosphatase D: BJAB0715_03052.
7. 7,8-Dihydroneopterin <=> 6-(Hydroxymethyl)-7,8-dihydropterin. 7,8-Dihydroneopterin <=> Glycolaldehyde + 6-(Hydroxymethyl)-7,8-dihydropterin (R03504, EC 4.1.2.25). Catalysed by 7,8-dihydroneopterin aldolase/epimerase/oxygenase: BJAB0715_02528.
8. 6-(Hydroxymethyl)-7,8-dihydropterin <=> 6-Hydroxymethyl-7,8-dihydropterin diphosphate. ATP + 6-(Hydroxymethyl)-7,8-dihydropterin <=> AMP + 6-Hydroxymethyl-7,8-dihydropterin diphosphate (R03503, EC 2.7.6.3). Catalysed by 2-amino-4-hydroxy-6-hydroxymethyldihydropteridine diphosphokinase: BJAB0715_00627, BJAB0715_02527.
9. From the product of step 7: 6-(Hydroxymethyl)-7,8-dihydropterin <=> Dihydropteroate. 6-(Hydroxymethyl)-7,8-dihydropterin + 4-Aminobenzoate <=> Dihydropteroate + H2O (R03066, EC 2.5.1.15). Catalysed by dihydropteroate synthase: BJAB0715_03056; dihydropteroate synthase type 2: BJAB0715_02885.
10. From the product of step 8: 6-Hydroxymethyl-7,8-dihydropterin diphosphate <=> Dihydropteroate. 6-Hydroxymethyl-7,8-dihydropterin diphosphate + 4-Aminobenzoate <=> Diphosphate + Dihydropteroate (R03067, EC 2.5.1.15). Catalysed by dihydropteroate synthase: BJAB0715_03056; dihydropteroate synthase type 2: BJAB0715_02885.
11. Dihydropteroate <=> Dihydrofolate. ATP + Dihydropteroate + L-Glutamate <=> ADP + Orthophosphate + Dihydrofolate (R02237, EC 6.3.2.12, 6.3.2.17). Catalysed by dihydrofolate synthase / folylpolyglutamate synthase: BJAB0715_03266.
12. Dihydrofolate <=> Tetrahydrofolate. Tetrahydrofolate + NAD+ <=> Dihydrofolate + NADH + H+ (R00936, EC 1.5.1.3). Catalysed by dihydrofolate reductase: BJAB0715_00496. Alternatively: Tetrahydrofolate + NADP+ <=> Dihydrofolate + NADPH + H+ (R00939, EC 1.5.1.3). Catalysed by dihydrofolate reductase: BJAB0715_00496.

De novo purine biosynthesis, PRPP + glutamine => IMP (module M00048, complete in this genome)
1. 5-Phospho-alpha-D-ribose 1-diphosphate + L-Glutamine <=> 5-Phosphoribosylamine. 5-Phosphoribosylamine + Diphosphate + L-Glutamate <=> L-Glutamine + 5-Phospho-alpha-D-ribose 1-diphosphate + H2O (R01072, EC 2.4.2.14). Catalysed by amidophosphoribosyltransferase: BJAB0715_02648.
2. 5-Phosphoribosylamine <=> 5'-Phosphoribosylglycinamide. ATP + 5-Phosphoribosylamine + Glycine <=> ADP + Orthophosphate + 5'-Phosphoribosylglycinamide (R04144, EC 6.3.4.13). Catalysed by phosphoribosylamine---glycine ligase: BJAB0715_02572.
3. 5'-Phosphoribosylglycinamide <=> 5'-Phosphoribosyl-N-formylglycinamide. 10-Formyltetrahydrofolate + 5'-Phosphoribosylglycinamide <=> Tetrahydrofolate + 5'-Phosphoribosyl-N-formylglycinamide (R04325, EC 2.1.2.2). Catalysed by phosphoribosylglycinamide formyltransferase 1: BJAB0715_02978. Alternatively: Formate + ATP + 5'-Phosphoribosylglycinamide <=> ADP + Orthophosphate + 5'-Phosphoribosyl-N-formylglycinamide (R06974, EC 6.3.1.21). Catalysed by phosphoribosylglycinamide formyltransferase 2: BJAB0715_01695.
4. 5'-Phosphoribosyl-N-formylglycinamide <=> 2-(Formamido)-N1-(5'-phosphoribosyl)acetamidine. ATP + 5'-Phosphoribosyl-N-formylglycinamide + L-Glutamine + H2O <=> ADP + Orthophosphate + 2-(Formamido)-N1-(5'-phosphoribosyl)acetamidine + L-Glutamate (R04463, EC 6.3.5.3). Catalysed by phosphoribosylformylglycinamidine synthase: BJAB0715_02956.
5. 2-(Formamido)-N1-(5'-phosphoribosyl)acetamidine <=> Aminoimidazole ribotide. ATP + 2-(Formamido)-N1-(5'-phosphoribosyl)acetamidine <=> ADP + Orthophosphate + Aminoimidazole ribotide (R04208, EC 6.3.3.1). Catalysed by phosphoribosylformylglycinamidine cyclo-ligase: BJAB0715_02977.
6. Aminoimidazole ribotide <=> 5-Carboxyamino-1-(5-phospho-D-ribosyl)imidazole. ATP + Aminoimidazole ribotide + HCO3- <=> ADP + Orthophosphate + 5-Carboxyamino-1-(5-phospho-D-ribosyl)imidazole (R07404, EC 6.3.4.18). Catalysed by 5-(carboxyamino)imidazole ribonucleotide synthase: BJAB0715_00039.
7. 5-Carboxyamino-1-(5-phospho-D-ribosyl)imidazole <=> 1-(5-Phospho-D-ribosyl)-5-amino-4-imidazolecarboxylate (R07405, EC 5.4.99.18). Catalysed by 5-(carboxyamino)imidazole ribonucleotide mutase: BJAB0715_00038.
8. 1-(5-Phospho-D-ribosyl)-5-amino-4-imidazolecarboxylate <=> 1-(5'-Phosphoribosyl)-5-amino-4-(N-succinocarboxamide)-imidazole. ATP + 1-(5-Phospho-D-ribosyl)-5-amino-4-imidazolecarboxylate + L-Aspartate <=> ADP + Orthophosphate + 1-(5'-Phosphoribosyl)-5-amino-4-(N-succinocarboxamide)-imidazole (R04591, EC 6.3.2.6). Catalysed by phosphoribosylaminoimidazole-succinocarboxamide synthase: BJAB0715_03809.
